A KEGG organism pathway
Organism: Ursus americanus (American black bear) (Eukaryotes > Animals > Mammals > Carnivora) (part 4 of 15)
The steps and any description are KEGG's general ones. This genome's genes are matched to them by orthology.

Reaction sequence 27:
6) L-Gulonate <=> L-Gulono-1,4-lactone. L-Gulono-1,4-lactone + H2O <=> L-Gulonate (R02933, EC 3.1.1.17). Catalysed by gluconolactonase: RGN (123787628).
7) L-Gulono-1,4-lactone => Ascorbate. L-Gulono-1,4-lactone + Oxygen <=> L-xylo-Hexulonolactone + Hydrogen peroxide (R03184, EC 1.1.3.8). Catalysed by L-gulonolactone oxidase: 123777422. Then: Ascorbate <=> L-xylo-Hexulonolactone (R00647). Non-enzymatic. Alternatively: L-Gulono-1,4-lactone + Oxygen <=> Ascorbate + Hydrogen peroxide (R10053, EC 1.1.3.8). Catalysed by L-gulonolactone oxidase: 123777422.

Reaction sequence 28:
1) L-Tryptophan <=> L-Formylkynurenine. Reaction R00678 (TDO2, IDO2, IDO1), as in step 1 of reaction sequence 24.
2) L-Formylkynurenine <=> L-Kynurenine. Reaction R01959 (AFMID), as in step 2 of reaction sequence 24.
3) L-Kynurenine <=> 3-Hydroxy-L-kynurenine. Reaction R01960 (KMO), as in step 3 of reaction sequence 24.
4) 3-Hydroxy-L-kynurenine <=> 3-Hydroxyanthranilate. Reaction R02668 (KYNU), as in step 4 of reaction sequence 24.
5) 3-Hydroxyanthranilate <=> 2-Amino-3-carboxymuconate semialdehyde. Reaction R02665 (HAAO), as in step 5 of reaction sequence 24.
6) 2-Amino-3-carboxymuconate semialdehyde <=> 2-Aminomuconate semialdehyde. 2-Amino-3-carboxymuconate semialdehyde <=> 2-Aminomuconate semialdehyde + CO2 (R04323, EC 4.1.1.45). Catalysed by aminocarboxymuconate-semialdehyde decarboxylase: ACMSD (123782777).
7) 2-Aminomuconate semialdehyde <=> 2-Aminomuconate. 2-Aminomuconate semialdehyde + NAD+ + H2O <=> 2-Aminomuconate + H+ + NADH (R03889, EC 1.2.1.32). Catalysed by aminomuconate-semialdehyde dehydrogenase: ALDH8A1 (123803341).

Reaction sequence 29:
1) Acetyl-CoA <=> Acetoacetyl-CoA. Reaction R00238 (ACAT1, ACAT2, ACAA2, HADHB, ACAA1), as in step 28 of reaction sequence 2.
2) Acetoacetyl-CoA + Acetyl-CoA <=> (S)-3-Hydroxy-3-methylglutaryl-CoA. (S)-3-Hydroxy-3-methylglutaryl-CoA + CoA <=> Acetyl-CoA + H2O + Acetoacetyl-CoA (R01978, EC 2.3.3.10). Catalysed by hydroxymethylglutaryl-CoA synthase: HMGCS1 (123785529), HMGCS2 (123795005).
3) (S)-3-Hydroxy-3-methylglutaryl-CoA <=> (R)-Mevalonate. (R)-Mevalonate + CoA + 2 NADP+ <=> (S)-3-Hydroxy-3-methylglutaryl-CoA + 2 NADPH + 2 H+ (R02082, EC 1.1.1.34). Catalysed by hydroxymethylglutaryl-CoA reductase (NADPH): HMGCR (123800202).
4) (R)-Mevalonate <=> (R)-5-Phosphomevalonate. ATP + (R)-Mevalonate <=> ADP + (R)-5-Phosphomevalonate (R02245, EC 2.7.1.36). Catalysed by mevalonate kinase: MVK (123788211).
5) (R)-5-Phosphomevalonate <=> (R)-5-Diphosphomevalonate. ATP + (R)-5-Phosphomevalonate <=> ADP + (R)-5-Diphosphomevalonate (R03245, EC 2.7.4.2). Catalysed by phosphomevalonate kinase: PMVK (123783458).
6) (R)-5-Diphosphomevalonate <=> Isopentenyl diphosphate. ATP + (R)-5-Diphosphomevalonate <=> ADP + Orthophosphate + Isopentenyl diphosphate + CO2 (R01121, EC 4.1.1.33). Catalysed by diphosphomevalonate decarboxylase: MVD (123776588).
7) Isopentenyl diphosphate <=> Dimethylallyl diphosphate (R01123, EC 5.3.3.2). Catalysed by isopentenyl-diphosphate Delta-isomerase: 123802317.

Reaction sequence 30:
1) Cholesterol <=> 20alpha-Hydroxycholesterol. Cholesterol + Oxygen + 2 H+ + 2 Reduced adrenal ferredoxin <=> 20alpha-Hydroxycholesterol + H2O + 2 Oxidized adrenal ferredoxin (R01454, EC 1.14.15.6). Catalysed by cholesterol monooxygenase (side-chain-cleaving): CYP11A1 (123790690).
2) 20alpha-Hydroxycholesterol <=> 20alpha,22beta-Dihydroxycholesterol. 20alpha-Hydroxycholesterol + Oxygen + 2 Reduced adrenal ferredoxin + 2 H+ <=> 20alpha,22beta-Dihydroxycholesterol + H2O + 2 Oxidized adrenal ferredoxin (R04854, EC 1.14.15.6). Catalysed by cholesterol monooxygenase (side-chain-cleaving): CYP11A1.
3) From the substrate of step 1: Cholesterol <=> 22(R)-Hydroxycholesterol. Cholesterol + Oxygen + 2 Reduced adrenal ferredoxin + 2 H+ <=> 22(R)-Hydroxycholesterol + H2O + 2 Oxidized adrenal ferredoxin (R02723, EC 1.14.15.6). Catalysed by cholesterol monooxygenase (side-chain-cleaving): CYP11A1.
4) 22(R)-Hydroxycholesterol <=> 20alpha,22beta-Dihydroxycholesterol. 22(R)-Hydroxycholesterol + Oxygen + 2 Reduced adrenal ferredoxin + 2 H+ <=> 20alpha,22beta-Dihydroxycholesterol + H2O + 2 Oxidized adrenal ferredoxin (R04855, EC 1.14.15.6). Catalysed by cholesterol monooxygenase (side-chain-cleaving): CYP11A1.
5) 20alpha,22beta-Dihydroxycholesterol <=> Pregnenolone. 20alpha,22beta-Dihydroxycholesterol + Oxygen + 2 Reduced adrenal ferredoxin + 2 H+ <=> 4-Methylpentanal + Pregnenolone + 2 H2O + 2 Oxidized adrenal ferredoxin (R03933, EC 1.14.15.6). Catalysed by cholesterol monooxygenase (side-chain-cleaving): CYP11A1.
6) Pregnenolone <=> Progesterone. Pregnenolone + NAD+ <=> Progesterone + NADH + H+ (R02216, EC 1.1.1.145, 5.3.3.1). Catalysed by 3beta-hydroxy-Delta5-steroid dehydrogenase / steroid Delta-isomerase: 123795008.

Reaction sequence 31:
1) Pregnenolone <=> 17alpha-Hydroxypregnenolone. Reaction R03783 (CYP17A1), as in step 1 of reaction sequence 25.
2) 17alpha-Hydroxypregnenolone <=> Dehydroepiandrosterone. 17alpha-Hydroxypregnenolone + [Reduced NADPH---hemoprotein reductase] + Oxygen <=> Dehydroepiandrosterone + Acetate + [Oxidized NADPH---hemoprotein reductase] + H2O (R08517, EC 1.14.14.32). Catalysed by steroid 17alpha-monooxygenase / 17alpha-hydroxyprogesterone deacetylase: CYP17A1.
3) Dehydroepiandrosterone <=> Androstenedione. Dehydroepiandrosterone + NAD+ <=> Androstenedione + NADH + H+ (R01837, EC 1.1.1.145, 5.3.3.1). Catalysed by 3beta-hydroxy-Delta5-steroid dehydrogenase / steroid Delta-isomerase: 123795008.
4) Androstenedione <=> 19-Hydroxyandrost-4-ene-3,17-dione. Androstenedione + [Reduced NADPH---hemoprotein reductase] + Oxygen <=> 19-Hydroxyandrost-4-ene-3,17-dione + [Oxidized NADPH---hemoprotein reductase] + H2O (R01840, EC 1.14.14.14). Catalysed by aromatase: CYP19A1 (123801876).
5) 19-Hydroxyandrost-4-ene-3,17-dione <=> 19-Oxoandrost-4-ene-3,17-dione. 19-Hydroxyandrost-4-ene-3,17-dione + [Reduced NADPH---hemoprotein reductase] + Oxygen <=> 19-Oxoandrost-4-ene-3,17-dione + [Oxidized NADPH---hemoprotein reductase] + 2 H2O (R04759, EC 1.14.14.14). Catalysed by aromatase: CYP19A1.
6) 19-Oxoandrost-4-ene-3,17-dione <=> Estrone. 19-Oxoandrost-4-ene-3,17-dione + Oxygen + [Reduced NADPH---hemoprotein reductase] <=> Estrone + Formate + [Oxidized NADPH---hemoprotein reductase] + H2O (R02351, EC 1.14.14.14). Catalysed by aromatase: CYP19A1.

Reaction sequence 32:
1) Uracil <=> 5,6-Dihydrouracil. 5,6-Dihydrouracil + NADP+ <=> Uracil + NADPH + H+ (R00978, EC 1.3.1.2). Catalysed by dihydropyrimidine dehydrogenase (NADP+): DPYD (123795180).
2) 5,6-Dihydrouracil <=> 3-Ureidopropionate. 5,6-Dihydrouracil + H2O <=> 3-Ureidopropionate (R02269, EC 3.5.2.2). Catalysed by dihydropyrimidinase: DPYS (123797809).
3) 3-Ureidopropionate <=> beta-Alanine. 3-Ureidopropionate + H2O <=> beta-Alanine + CO2 + Ammonia (R00905, EC 3.5.1.6). Catalysed by beta-ureidopropionase: UPB1 (123795612).
4) New starting compound: Thymine <=> (R)-5,6-Dihydrothymine. (R)-5,6-Dihydrothymine + NADP+ <=> Thymine + NADPH + H+ (R01415, EC 1.3.1.2). Catalysed by dihydropyrimidine dehydrogenase (NADP+): DPYD.
5) (R)-5,6-Dihydrothymine <=> (R)-3-Ureidoisobutyrate. (R)-5,6-Dihydrothymine + H2O <=> (R)-3-Ureidoisobutyrate (R03055, EC 3.5.2.2). Catalysed by dihydropyrimidinase: DPYS.
6) (R)-3-Ureidoisobutyrate <=> (R)-3-Amino-2-methylpropanoate. (R)-3-Ureidoisobutyrate + H2O <=> (R)-3-Amino-2-methylpropanoate + CO2 + Ammonia (R04666, EC 3.5.1.6). Catalysed by beta-ureidopropionase: UPB1.

Reaction sequence 33:
1) [Protein]-L-serine + UDP-N-acetyl-D-galactosamine <=> Tn antigen. UDP-N-acetyl-D-galactosamine + [Protein]-L-serine <=> UDP + Tn antigen (R05907, EC 2.4.1.41). Catalysed by polypeptide N-acetylgalactosaminyltransferase: GALNT1 (123779584), 123780919, GALNT12 (123781126), GALNT3 (123781163), GALNT8 (123781591), GALNT5 (123781891), GALNT13 (123781952), GALNT2 (123782991), GALNT17 (123784715), GALNT15 (123788353), GALNT10 (123788522), GALNT11 (123788756), GALNTL5 (123789518), GALNT18 (123791648), GALNTL6 (123793544), GALNT7 (123793585), GALNT6 (123794736), GALNT16 (123799044), GALNT9 (123803319).
2) Tn antigen <=> Thomsen-Friedenreich antigen. UDP-D-galactose + Tn antigen <=> UDP + Thomsen-Friedenreich antigen (R05908, EC 2.4.1.122). Catalysed by glycoprotein-N-acetylgalactosamine 3-beta-galactosyltransferase: C1GALT1 (123789250); C1GALT1-specific chaperone 1: C1GALT1C1L (123776062), C1GALT1C1 (123796545).
3) Thomsen-Friedenreich antigen <=> (Gal)1 (GalNAc)1 (GlcNAc)1 (Ser/Thr)1. UDP-N-acetyl-D-glucosamine + Thomsen-Friedenreich antigen <=> UDP + G00025 (R05912, EC 2.4.1.102). Catalysed by beta-1,3-galactosyl-O-glycosyl-glycoprotein beta-1,6-N-acetylglucosaminyltransferase: GCNT1 (123781505); N-acetylglucosaminyltransferase 3, mucin type: GCNT3 (123789037); beta-1,6-N-acetylglucosaminyltransferase 4: GCNT4 (123800238).
4) From the product of step 1: Tn antigen <=> (GalNAc)1 (GlcNAc)1 (Ser/Thr)1. UDP-N-acetyl-D-glucosamine + Tn antigen <=> UDP + G00028 (R05909, EC 2.4.1.147). Catalysed by acetylgalactosaminyl-O-glycosyl-glycoprotein beta-1,3-N-acetylglucosaminyltransferase: B3GNT6 (123804248).
5) (GalNAc)1 (GlcNAc)1 (Ser/Thr)1 <=> (GalNAc)1 (GlcNAc)2 (Ser/Thr)1. UDP-N-acetyl-D-glucosamine + G00028 <=> UDP + G00029 (R05915, EC 2.4.1.148). Catalysed by N-acetylglucosaminyltransferase 3, mucin type: GCNT3.
6) From the product of step 1: Tn antigen <=> (GalNAc)1 (GlcNAc)1 (Ser/Thr)1. UDP-N-acetyl-D-glucosamine + Tn antigen <=> UDP + G00031 (R05910, EC 2.4.1.102). Catalysed by beta-1,3-galactosyl-O-glycosyl-glycoprotein beta-1,6-N-acetylglucosaminyltransferase: GCNT1.

Reaction sequence 34:
1) L-Tyrosine <=> 3-(4-Hydroxyphenyl)pyruvate. L-Tyrosine + 2-Oxoglutarate <=> 3-(4-Hydroxyphenyl)pyruvate + L-Glutamate (R00734, EC 2.6.1.1, 2.6.1.5). Catalysed by tyrosine aminotransferase: TAT; aspartate aminotransferase, cytoplasmic: GOT1L1 (123780351), GOT1 (123783619); aspartate aminotransferase, mitochondrial: GOT2 (123798468). Alternatively: L-Tyrosine + H2O + Oxygen <=> 3-(4-Hydroxyphenyl)pyruvate + Ammonia + Hydrogen peroxide (R00729, EC 1.4.3.2). Catalysed by L-amino-acid oxidase: IL4I1 (123776239), 123793625.
2) 3-(4-Hydroxyphenyl)pyruvate <=> Homogentisate. 3-(4-Hydroxyphenyl)pyruvate + Oxygen <=> Homogentisate + CO2 (R02521, EC 1.13.11.27). Catalysed by 4-hydroxyphenylpyruvate dioxygenase: HPD (123779450).
3) Homogentisate <=> 4-Maleylacetoacetate. Homogentisate + Oxygen <=> 4-Maleylacetoacetate (R02519, EC 1.13.11.5). Catalysed by homogentisate 1,2-dioxygenase: HGD (123784014).
4) 4-Maleylacetoacetate <=> 4-Fumarylacetoacetate (R03181, EC 5.2.1.2). Catalysed by maleylacetoacetate isomerase: GSTZ1 (123798946).
5) 4-Fumarylacetoacetate <=> Acetoacetate + Fumarate. Acetoacetate + Fumarate <=> 4-Fumarylacetoacetate + H2O (R01364, EC 3.7.1.2). Catalysed by fumarylacetoacetase: FAH (123802437).

Reaction sequence 35:
1) GTP <=> Formamidopyrimidine nucleoside triphosphate. GTP + H2O <=> Formamidopyrimidine nucleoside triphosphate (R00428, EC 3.5.4.16). Catalysed by GTP cyclohydrolase IA: GCH1 (123800623).
2) Formamidopyrimidine nucleoside triphosphate <=> 2,5-Diaminopyrimidine nucleoside triphosphate. Formamidopyrimidine nucleoside triphosphate + H2O <=> 2,5-Diaminopyrimidine nucleoside triphosphate + Formate (R05046, EC 3.5.4.16). Catalysed by GTP cyclohydrolase IA: GCH1.
3) 2,5-Diaminopyrimidine nucleoside triphosphate <=> 2,5-Diamino-6-(5'-triphosphoryl-3',4'-trihydroxy-2'-oxopentyl)-amino-4-oxopyrimidine (R05048, EC 3.5.4.16). Catalysed by GTP cyclohydrolase IA: GCH1.
4) 2,5-Diamino-6-(5'-triphosphoryl-3',4'-trihydroxy-2'-oxopentyl)-amino-4-oxopyrimidine <=> 7,8-Dihydroneopterin 3'-triphosphate. 7,8-Dihydroneopterin 3'-triphosphate + H2O <=> 2,5-Diamino-6-(5'-triphosphoryl-3',4'-trihydroxy-2'-oxopentyl)-amino-4-oxopyrimidine (R04639, EC 3.5.4.16). Catalysed by GTP cyclohydrolase IA: GCH1.
5) 7,8-Dihydroneopterin 3'-triphosphate <=> 6-Pyruvoyltetrahydropterin. 7,8-Dihydroneopterin 3'-triphosphate <=> 6-Pyruvoyltetrahydropterin + Triphosphate (R04286, EC 4.2.3.12). Catalysed by 6-pyruvoyltetrahydropterin/6-carboxytetrahydropterin synthase: PTS (123792572).
6) 6-Pyruvoyltetrahydropterin <=> Tetrahydrobiopterin. Tetrahydrobiopterin + 2 NADP+ <=> 6-Pyruvoyltetrahydropterin + 2 NADPH + 2 H+ (R08208, EC 1.1.1.153). Catalysed by sepiapterin reductase: SPR (123786048).

Reaction sequence 36:
1) UDP <=> dUDP. Reaction R02018 (RRM1, RRM2, RRM2B), as in step 7 of reaction sequence 17.
2) dUDP <=> dUTP. Reaction R02331 (NME2, NME1, NME6, NME4, NME3, NME7, AK9), as in step 8 of reaction sequence 17.
3) dUTP <=> dUMP. dUTP + H2O <=> dUMP + Diphosphate (R02100, EC 3.6.1.23). Catalysed by dUTP diphosphatase: DUT (123801832).
4) dUMP <=> dTMP. dUMP + 5,10-Methylenetetrahydrofolate <=> Dihydrofolate + dTMP (R02101, EC 2.1.1.45). Catalysed by thymidylate synthase: TYMS (123781994).
5) dTMP <=> dTDP. ATP + dTMP <=> ADP + dTDP (R02094, EC 2.7.4.9). Catalysed by dTMP kinase: DTYMK (123791223).
6) dTDP <=> dTTP. ATP + dTDP <=> ADP + dTTP (R02093, EC 2.7.4.6). Catalysed by nucleoside-diphosphate kinase: NME2, NME1, NME6, NME4, NME3, NME7; adenylate/nucleoside-diphosphate kinase: AK9.

Reaction sequence 37:
1) UDP-N-acetyl-alpha-D-glucosamine <=> N-Acetyl-D-mannosamine. UDP-N-acetyl-alpha-D-glucosamine + H2O <=> N-Acetyl-D-mannosamine + UDP (R00414, EC 3.2.1.183). Catalysed by bifunctional UDP-N-acetylglucosamine 2-epimerase / N-acetylmannosamine kinase: GNE (123781045).
2) N-Acetyl-D-mannosamine <=> N-Acetyl-D-mannosamine 6-phosphate. ATP + N-Acetyl-D-mannosamine <=> ADP + N-Acetyl-D-mannosamine 6-phosphate (R02705, EC 2.7.1.60). Catalysed by bifunctional UDP-N-acetylglucosamine 2-epimerase / N-acetylmannosamine kinase: GNE.
3) N-Acetyl-D-mannosamine 6-phosphate <=> N-Acetylneuraminate 9-phosphate. N-Acetylneuraminate 9-phosphate + Orthophosphate <=> N-Acetyl-D-mannosamine 6-phosphate + Phosphoenolpyruvate + H2O (R04435, EC 2.5.1.56, 2.5.1.57). Catalysed by sialic acid synthase: NANS (123781029).
4) N-Acetylneuraminate 9-phosphate <=> N-Acetylneuraminate. N-Acetylneuraminate 9-phosphate + H2O <=> N-Acetylneuraminate + Orthophosphate (R01805, EC 3.1.3.29). Catalysed by N-acylneuraminate-9-phosphatase: NANP (123800937).
5) N-Acetylneuraminate <=> CMP-N-acetylneuraminate. CTP + N-Acetylneuraminate <=> Diphosphate + CMP-N-acetylneuraminate (R01117, EC 2.7.7.43). Catalysed by N-acylneuraminate/3-deoxy-D-glycero-D-galacto-nononate cytidylyltransferase: CMAS (123801662).
6) CMP-N-acetylneuraminate <=> CMP-N-glycoloylneuraminate. CMP-N-acetylneuraminate + 2 Ferrocytochrome b5 + Oxygen + 2 H+ <=> CMP-N-glycoloylneuraminate + 2 Ferricytochrome b5 + H2O (R01115, EC 1.14.18.2). Catalysed by CMP-N-acetylneuraminate monooxygenase: LOC123794250 (123794250).

Reaction sequence 38:
1) Pregnenolone <=> 17alpha-Hydroxypregnenolone. Reaction R03783 (CYP17A1), as in step 1 of reaction sequence 25.
2) 17alpha-Hydroxypregnenolone <=> Dehydroepiandrosterone. Reaction R08517 (CYP17A1), as in step 2 of reaction sequence 31.
3) Dehydroepiandrosterone <=> Androstenedione. Reaction R01837 (123795008), as in step 3 of reaction sequence 31.
4) Androstenedione <=> Testosterone. Testosterone + NAD+ <=> Androstenedione + NADH + H+ (R01836, EC 1.1.1.239, 1.1.1.51). Catalysed by aldo-keto reductase family 1 member C3: AKR1C8; 17beta-estradiol 17-dehydrogenase / 3alpha(17beta)-hydroxysteroid dehydrogenase (NAD+): HSD17B2 (123791352); 17beta-estradiol 17-dehydrogenase / all-trans-retinol dehydrogenase (NAD+) / 3alpha(17beta)-hydroxysteroid dehydrogenase (NAD+): HSD17B6; 17beta-estradiol 17-dehydrogenase / 3alpha(17beta)-hydroxysteroid dehydrogenase (NAD+) / 3-oxoacyl-[acyl-carrier protein] reductase alpha subunit: HSD17B8 (123790935). Alternatively: Testosterone + NADP+ <=> Androstenedione + NADPH + H+ (R01838, EC 1.1.1.51, 1.1.1.64). Catalysed by aldo-keto reductase family 1 member C3: AKR1C8; testosterone 17beta-dehydrogenase (NADP+): HSD17B3.
5) Testosterone <=> Dihydrotestosterone. Dihydrotestosterone + NADP+ <=> Testosterone + NADPH + H+ (R02497, EC 1.3.1.22). Catalysed by 3-oxo-5-alpha-steroid 4-dehydrogenase 1: SRD5A1; 3-oxo-5-alpha-steroid 4-dehydrogenase 2: SRD5A2 (123799861); 3-oxo-5-alpha-steroid 4-dehydrogenase 3 / polyprenol reductase: SRD5A3 (123804043).

Reaction sequence 39:
1) Progesterone <=> 17alpha-Hydroxyprogesterone. Progesterone + [Reduced NADPH---hemoprotein reductase] + Oxygen <=> 17alpha-Hydroxyprogesterone + [Oxidized NADPH---hemoprotein reductase] + H2O (R02211, EC 1.14.14.19). Catalysed by steroid 17alpha-monooxygenase / 17alpha-hydroxyprogesterone deacetylase: CYP17A1.
2) 17alpha-Hydroxyprogesterone <=> 11-Deoxycortisol. 17alpha-Hydroxyprogesterone + [Reduced NADPH---hemoprotein reductase] + Oxygen <=> 11-Deoxycortisol + [Oxidized NADPH---hemoprotein reductase] + H2O (R03326, EC 1.14.14.16). Catalysed by steroid 21-monooxygenase: CYP21A2 (123791062).
3) 11-Deoxycortisol <=> Cortisol. 11-Deoxycortisol + 2 Reduced ferredoxin + Oxygen + 2 H+ <=> Cortisol + 2 Oxidized ferredoxin + H2O (R02843, EC 1.14.15.4). Catalysed by steroid 11beta-monooxygenase: 123779294, 123796461.
4) Cortisol <=> Cortisone. Cortisol + NAD+ <=> Cortisone + NADH + H+ (R02834, EC 1.1.1.-). Catalysed by corticosteroid 11-beta-dehydrogenase isozyme 2: HSD11B2 (123803429). Alternatively: Cortisol + NADP+ <=> Cortisone + NADPH + H+ (R02836, EC 1.1.1.146). Catalysed by corticosteroid 11-beta-dehydrogenase isozyme 1: HSD11B1L (123779007), HSD11B1 (123785812).

Reaction sequence 40:
1) Ammonia <=> Carbamoyl phosphate. 2 ATP + Ammonia + CO2 + H2O <=> 2 ADP + Orthophosphate + Carbamoyl phosphate (R00149, EC 6.3.4.16). Catalysed by carbamoyl-phosphate synthase (ammonia): CPS1 (123798268).
2) Carbamoyl phosphate + L-Ornithine <=> L-Citrulline. Carbamoyl phosphate + L-Ornithine <=> Orthophosphate + L-Citrulline (R01398, EC 2.1.3.3). Catalysed by ornithine carbamoyltransferase: OTC (123778403).
3) L-Citrulline + L-Aspartate <=> N-(L-Arginino)succinate. ATP + L-Citrulline + L-Aspartate <=> AMP + Diphosphate + N-(L-Arginino)succinate (R01954, EC 6.3.4.5). Catalysed by argininosuccinate synthase: ASS1 (123775610).
4) N-(L-Arginino)succinate <=> L-Arginine + Fumarate. N-(L-Arginino)succinate <=> Fumarate + L-Arginine (R01086, EC 4.3.2.1). Catalysed by argininosuccinate lyase: ASL (123784704).
5) L-Arginine <=> L-Ornithine + Urea. L-Arginine + H2O <=> L-Ornithine + Urea (R00551, EC 3.5.3.1). Catalysed by arginase: ARG1 (123797588), ARG2 (123800582).

Reaction sequence 41:
1) IMP <=> Xanthosine 5'-phosphate. IMP + NAD+ + H2O <=> Xanthosine 5'-phosphate + NADH + H+ (R01130, EC 1.1.1.205). Catalysed by IMP dehydrogenase: IMPDH2 (123780018), IMPDH1 (123788983).
2) Xanthosine 5'-phosphate <=> GMP. ATP + Xanthosine 5'-phosphate + Ammonia <=> AMP + Diphosphate + GMP (R01230, EC 6.3.5.2). Catalysed by GMP synthase (glutamine-hydrolysing): GMPS (123801800). Alternatively: ATP + Xanthosine 5'-phosphate + L-Glutamine + H2O <=> AMP + Diphosphate + GMP + L-Glutamate (R01231, EC 6.3.5.2). Catalysed by GMP synthase (glutamine-hydrolysing): GMPS.
3) GMP <=> GDP. ATP + GMP <=> ADP + GDP (R00332, EC 2.7.4.8). Catalysed by guanylate kinase: GUK1 (123796502).
4) GDP <=> GTP. ATP + GDP <=> ADP + GTP (R00330, EC 2.7.4.6). Catalysed by nucleoside-diphosphate kinase: NME2, NME1, NME6, NME4, NME3, NME7; adenylate/nucleoside-diphosphate kinase: AK9.

Reaction sequence 42:
1) UMP <=> UDP. ATP + UMP <=> ADP + UDP (R00158, EC 2.7.4.14). Catalysed by UMP-CMP kinase: CMPK1 (123793719); UMP-CMP kinase 2, mitochondrial: CMPK2 (123803299).
2) UDP <=> UTP. ATP + UDP <=> ADP + UTP (R00156, EC 2.7.4.6). Catalysed by nucleoside-diphosphate kinase: NME2, NME1, NME6, NME4, NME3, NME7; adenylate/nucleoside-diphosphate kinase: AK9.
3) UTP <=> CTP. ATP + UTP + Ammonia <=> ADP + Orthophosphate + CTP (R00571, EC 6.3.4.2). Catalysed by CTP synthase: CTPS2 (123779651), CTPS1 (123793831). Alternatively: ATP + UTP + L-Glutamine + H2O <=> ADP + Orthophosphate + CTP + L-Glutamate (R00573, EC 6.3.4.2). Catalysed by CTP synthase: CTPS2, CTPS1.
4) CTP <=> CDP. ATP + CDP <=> ADP + CTP (R00570, EC 2.7.4.6). Catalysed by nucleoside-diphosphate kinase: NME2, NME1, NME6, NME4, NME3, NME7; adenylate/nucleoside-diphosphate kinase: AK9.

Reaction sequence 43:
1) Tetrahydrofolate <=> 5,10-Methylenetetrahydrofolate. 5,10-Methylenetetrahydrofolate + Glycine + H2O <=> Tetrahydrofolate + L-Serine (R00945, EC 2.1.2.1). Catalysed by glycine hydroxymethyltransferase: SHMT1 (123779772), SHMT2 (123787224).
2) 5,10-Methylenetetrahydrofolate <=> 5,10-Methenyltetrahydrofolate. 5,10-Methylenetetrahydrofolate + NADP+ <=> 5,10-Methenyltetrahydrofolate + NADPH (R01220, EC 1.5.1.5). Catalysed by methylenetetrahydrofolate dehydrogenase (NADP+) / methenyltetrahydrofolate cyclohydrolase / formyltetrahydrofolate synthetase: MTHFD1 (123800680). Alternatively: 5,10-Methylenetetrahydrofolate + NAD+ <=> 5,10-Methenyltetrahydrofolate + NADH (R01218, EC 1.5.1.15). Catalysed by methylenetetrahydrofolate dehydrogenase(NAD+) / 5,10-methenyltetrahydrofolate cyclohydrolase: MTHFD2 (123786069), MTHFD2L (123787115).
3) 5,10-Methenyltetrahydrofolate <=> 10-Formyltetrahydrofolate. 5,10-Methenyltetrahydrofolate + H2O <=> 10-Formyltetrahydrofolate + H+ (R01655, EC 3.5.4.9). Catalysed by methylenetetrahydrofolate dehydrogenase (NADP+) / methenyltetrahydrofolate cyclohydrolase / formyltetrahydrofolate synthetase: MTHFD1; methylenetetrahydrofolate dehydrogenase(NAD+) / 5,10-methenyltetrahydrofolate cyclohydrolase: MTHFD2, MTHFD2L.
4) 10-Formyltetrahydrofolate <=> Tetrahydrofolate. Tetrahydrofolate + Formate + ATP <=> ADP + Orthophosphate + 10-Formyltetrahydrofolate (R00943, EC 6.3.4.3). Catalysed by methylenetetrahydrofolate dehydrogenase (NADP+) / methenyltetrahydrofolate cyclohydrolase / formyltetrahydrofolate synthetase: MTHFD1; monofunctional C1-tetrahydrofolate synthase, mitochondrial: MTHFD1L (123797451).

Reaction sequence 44:
1) L-Tyrosine <=> 3,4-Dihydroxy-L-phenylalanine. L-Tyrosine + Oxygen <=> 3,4-Dihydroxy-L-phenylalanine + H2O (R00731, EC 1.14.18.1). Catalysed by tyrosinase: TYR (123792343). Alternatively: Tetrahydrobiopterin + L-Tyrosine + Oxygen <=> 3,4-Dihydroxy-L-phenylalanine + Dihydrobiopterin + H2O (R01815, EC 1.14.16.2). Catalysed by tyrosine 3-monooxygenase: TH (123775491).
2) 3,4-Dihydroxy-L-phenylalanine <=> Dopamine. 3,4-Dihydroxy-L-phenylalanine <=> Dopamine + CO2 (R02080, EC 4.1.1.28). Catalysed by aromatic-L-amino-acid/L-tryptophan decarboxylase: DDC (123786262).
3) Dopamine <=> L-Noradrenaline. Dopamine + 2 Ascorbate + Oxygen <=> L-Noradrenaline + 2 Monodehydroascorbate + H2O (R02535, EC 1.14.17.1). Catalysed by dopamine beta-monooxygenase: DBH (123775689).
4) L-Noradrenaline <=> L-Adrenaline. S-Adenosyl-L-methionine + L-Noradrenaline <=> S-Adenosyl-L-homocysteine + L-Adrenaline (R02533, EC 2.1.1.28). Catalysed by phenylethanolamine N-methyltransferase: PNMT (123779538).

Reaction sequence 45:
1) Pantothenate <=> D-4'-Phosphopantothenate. ATP + Pantothenate <=> ADP + D-4'-Phosphopantothenate (R03018, EC 2.7.1.33). Catalysed by type II pantothenate kinase: PANK3 (123788578), PANK2 (123799387), PANK1 (123800396).
2) D-4'-Phosphopantothenate <=> (R)-4'-Phosphopantothenoyl-L-cysteine. ATP + D-4'-Phosphopantothenate + L-Cysteine <=> AMP + Diphosphate + (R)-4'-Phosphopantothenoyl-L-cysteine (R04230, EC 6.3.2.51). Catalysed by phosphopantothenate---cysteine ligase (ATP): PPCS (123793825).
3) (R)-4'-Phosphopantothenoyl-L-cysteine <=> Pantetheine 4'-phosphate. (R)-4'-Phosphopantothenoyl-L-cysteine <=> Pantetheine 4'-phosphate + CO2 (R03269, EC 4.1.1.36). Catalysed by phosphopantothenoylcysteine decarboxylase: PPCDC (123790670).
4) Pantetheine 4'-phosphate <=> Dephospho-CoA. ATP + Pantetheine 4'-phosphate <=> Diphosphate + Dephospho-CoA (R03035, EC 2.7.7.3). Catalysed by phosphopantetheine adenylyltransferase / dephospho-CoA kinase: COASY (123781955).
5) Dephospho-CoA <=> CoA. ATP + Dephospho-CoA <=> ADP + CoA (R00130, EC 2.7.1.24). Catalysed by phosphopantetheine adenylyltransferase / dephospho-CoA kinase: COASY.

Reaction sequence 46:
1) Palmitoyl-CoA <=> 3-Dehydrosphinganine. Palmitoyl-CoA + L-Serine <=> 3-Dehydrosphinganine + CoA + CO2 (R01281, EC 2.3.1.50). Catalysed by serine palmitoyltransferase: SPTLC1 (123776438), SPTLC2 (123798937), SPTLC3 (123799879).
2) 3-Dehydrosphinganine <=> Sphinganine. Sphinganine + NADP+ <=> 3-Dehydrosphinganine + NADPH + H+ (R02978, EC 1.1.1.102). Catalysed by 3-dehydrosphinganine reductase: KDSR (123787454).
3) Sphinganine <=> Dihydroceramide. Acyl-CoA + Sphinganine <=> CoA + Dihydroceramide (R06517, EC 2.3.1.291, 2.3.1.297, 2.3.1.298, 2.3.1.299). Catalysed by sphingoid base N-stearoyltransferase: CERS1 (123779847); sphingoid base N-palmitoyltransferase: CERS6 (123781107), CERS5 (123794754); very-long-chain ceramide synthase: CERS4 (123777564), CERS2 (123787734); very-long-chain ceramide synthase / ultra-long-chain ceramide synthase: CERS3 (123790831).
4) Dihydroceramide <=> N-Acylsphingosine. Dihydroceramide + 2 Ferrocytochrome b5 + Oxygen + 2 H+ <=> N-Acylsphingosine + 2 Ferricytochrome b5 + 2 H2O (R06519, EC 1.14.19.17). Catalysed by sphingolipid 4-desaturase/C4-monooxygenase: DEGS2 (123778194), DEGS1 (123791928).
5) N-Acylsphingosine <=> Sphingosine. N-Acylsphingosine + H2O <=> Fatty acid + Sphingosine (R01494, EC 3.5.1.23). Catalysed by alkaline ceramidase: ACER1 (123779025), ACER2 (123781105); acid ceramidase: ASAH1 (123780430); neutral ceramidase: ASAH2 (123795513).

Reaction sequence 47:
1) (Glc)3 (GlcNAc)2 (Man)9 (Asn)1 <=> (Glc)2 (GlcNAc)2 (Man)9 (Asn)1. H2O + G00009 <=> beta-D-Glucose + G00171 (R05979, EC 3.2.1.106). Catalysed by mannosyl-oligosaccharide glucosidase: MOGS (123786071).
2) (Glc)2 (GlcNAc)2 (Man)9 (Asn)1 <=> (Glc)1 (GlcNAc)2 (Man)9 (Asn)1. H2O + G00171 <=> D-Glucose + G00010 (R05980, EC 3.2.1.207). Catalysed by mannosyl-oligosaccharide alpha-1,3-glucosidase: GANAB (123789826).
3) (Glc)1 (GlcNAc)2 (Man)9 (Asn)1 <=> (GlcNAc)2 (Man)9 (Asn)1. H2O + G00010 <=> D-Glucose + G00011 (R05981, EC 3.2.1.207). Catalysed by mannosyl-oligosaccharide alpha-1,3-glucosidase: GANAB.
4) (GlcNAc)2 (Man)9 (Asn)1 <=> (GlcNAc)2 (Man)8 (Asn)1. H2O + G00011 <=> D-Mannose + G10694 (R06722, EC 3.2.1.209). Catalysed by endoplasmic reticulum Man9GlcNAc2 1,2-alpha-mannosidase: 123796283, MAN1B1 (123796320).
5) (GlcNAc)2 (Man)8 (Asn)1 <=> (GlcNAc)2 (Man)5 (Asn)1. G10694 + 3 H2O <=> G00012 + 3 D-Mannose (R12479, EC 3.2.1.113). Catalysed by mannosyl-oligosaccharide alpha-1,2-mannosidase: MAN1C1 (123782331), MAN1A1 (123793002), MAN1A2 (123795015).

Reaction sequence 48 (genes listed for only part of it):
1) Keratan sulfate <=> (Gal)2 (GlcNAc)2 (S)3. Reaction R07805. No gene is listed for this step.
2) (Gal)2 (GlcNAc)2 (S)3 <=> (Gal)2 (GlcNAc)2 (S)2. G01945 + H2O <=> G01977 + Sulfate (R07806, EC 3.1.6.4). Catalysed by N-acetylgalactosamine-6-sulfatase: GALNS (123776601).
3) (Gal)2 (GlcNAc)2 (S)2 <=> (Gal)1 (GlcNAc)2 (S)2. G01977 + H2O <=> G13073 + D-Galactose (R07807, EC 3.2.1.23). Catalysed by beta-galactosidase: GLB1 (123792858).
4) (Gal)1 (GlcNAc)2 (S)2 <=> (Gal)1 (GlcNAc)2 (S)1. G13073 + H2O <=> G13074 + Sulfate (R07808, EC 3.1.6.14). Catalysed by N-acetylglucosamine-6-sulfatase: GNS.
5) (Gal)1 (GlcNAc)2 (S)1 <=> (Gal)1 (GlcNAc)1 (S)1. G13074 + H2O <=> G01391 + N-Acetyl-D-glucosamine (R07809, EC 3.2.1.52). Catalysed by hexosaminidase: HEXA (123790709), HEXB (123800193).
* Alternative to steps 4-5: (Gal)1 (GlcNAc)2 (S)2 <=> (Gal)1 (GlcNAc)1 (S)1. G13073 + H2O <=> G01391 + N-Acetyl-D-glucosamine 6-sulfate (R07810, EC 3.2.1.52). Catalysed by hexosaminidase: HEXA, HEXB.

Name of this pathway: Metabolic pathways - Ursus americanus (American black bear)
KEGG pathway uar01100
